Exchange/demand reaction in Staphylococcus aureus M1170
Subsystem of AGORA2 Staphylococcus aureus M1170, a genome-scale metabolic model of Staphylococcus aureus M1170, version 2.01. It holds 177 reactions and 113 genes.

1. Demand for ATP, Cytosolic (DM_atp_c_)
   ATP + H2O -> ADP + H+ + phosphate  (cytosol)

2. DNA replication (dreplication)
   -> DNA replication  (cytosol)
   Genes: U5Y_RS16565 and U5Y_RS14580 and U5Y_RS04260 and U5Y_RS13530 and unknown gene and U5Y_RS10340 and U5Y_RS13635 and U5Y_RS14060 and U5Y_RS15565 and U5Y_RS16475 and U5Y_RS08130 and U5Y_RS16010 and U5Y_RS15890 and U5Y_RS10305 and unknown gene and U5Y_RS14585 and (U5Y_RS09885 or U5Y_RS05100 or U5Y_RS13725 or U5Y_RS13720) and U5Y_RS04255 and U5Y_RS08150 and U5Y_RS15150 and U5Y_RS08135 and U5Y_RS15560 and U5Y_RS08155

3. Protein biosynthesis (pbiosynthesis)
   -> Protein biosynthesis  (cytosol)
   Genes: U5Y_RS10675 and U5Y_RS05780 and U5Y_RS04230 and U5Y_RS15955 and U5Y_RS10370 and U5Y_RS05840 and U5Y_RS10685 and U5Y_RS05735 and (U5Y_RS0103395 or U5Y_RS10505) and U5Y_RS16695 and U5Y_RS05730 and unknown gene and U5Y_RS16300 and U5Y_RS05720 and (U5Y_RS14495 or U5Y_RS05790) and U5Y_RS05850 and U5Y_RS09890 and U5Y_RS05825 and U5Y_RS05830 and U5Y_RS11015 and U5Y_RS13585 and U5Y_RS16225 and U5Y_RS05845 and U5Y_RS10710 and U5Y_RS05765 and U5Y_RS05785 and U5Y_RS05815 and U5Y_RS05215 and U5Y_RS16170 and U5Y_RS13545 and U5Y_RS05835 and U5Y_RS05805 and U5Y_RS10635 and U5Y_RS05860 and U5Y_RS05690 and U5Y_RS05740 and U5Y_RS10680 and U5Y_RS16005 and U5Y_RS05760 and U5Y_RS05775 and U5Y_RS05795 and U5Y_RS16450 and U5Y_RS10715 and U5Y_RS16470 and U5Y_RS04235 and U5Y_RS10625 and U5Y_RS05770 and U5Y_RS14010 and U5Y_RS08170 and U5Y_RS09880 and unknown gene and U5Y_RS13150 and U5Y_RS16380 and U5Y_RS08200 and U5Y_RS05810 and U5Y_RS16310 and U5Y_RS15060 and (U5Y_RS15835 or U5Y_RS14490 or U5Y_RS17945) and U5Y_RS05800 and U5Y_RS13995 and U5Y_RS05855 and U5Y_RS05820 and U5Y_RS12460 and U5Y_RS05695 and U5Y_RS10465 and U5Y_RS13155 and U5Y_RS13435 and U5Y_RS04240 and U5Y_RS14090 and U5Y_RS16645 and U5Y_RS13100 and U5Y_RS16455 and U5Y_RS16840 and U5Y_RS14175 and U5Y_RS08125 and unknown gene and U5Y_RS16230

4. RNA transcription (rtranscription)
   -> RNA transcription  (cytosol)
   Genes: U5Y_RS10700 and U5Y_RS08225 and unknown gene and U5Y_RS10695 and U5Y_RS15885 and U5Y_RS13630 and U5Y_RS14140 and U5Y_RS05725 and U5Y_RS08230 and U5Y_RS14005 and unknown gene and U5Y_RS15075 and U5Y_RS08120

Boundary reactions, cytosol, leaves the system: 4-Hydroxy-benzyl alcohol; 5-deoxyribose; 5-Methylthio-D-ribose; S-Adenosyl-4-methylthio-2-oxobutanoate; Hydroquinone; Sodium; Biotin; 5-Deoxyadenosine; teichuronic acid (GlcA + GalNac, 45 repeating unit).

Boundary reactions, cytosol, both ways: 4,5-dihydroxy-2,3-pentanedione; Produced biomass; Peptidoglycan polymer (n-1 subunits); Sulfur.

Boundary reactions, extracellular space, both ways: 2-Oxobutanoate; 5-Aminosalicylic Acid (Mesalamine); Acetate; N-Acetyl-5-Aminosalicylic Acid; Acetaldehyde; N-acetyl-D-glucosamine; N-Acetylisoniazid; N-acetylneuraminate; (R)-Acetoin; Adenine; Adenosine; Adenosylcobalamin; 2-Oxoglutarate; D-alanine; L-alanine; L-alanyl-L-aspartate; L-alanyl-L-glutamine; L-alanyl-L-glutamate; L-alanylglycine; L-alanyl-L-histidine; L-alanyl-L-leucine; L-alanyl-L-threonine; L-arabinose; Arbutin; L-arginine; Arsenobetaine; arsenite; arsenate; L-aspartate; Biotin; benzoate; Benzamide; calcium(2+); Cob(I)alamin; Cadmium; L-cysteinylglycine; Choline; Choline sulfate; Citrate; Chloride; Carbon dioxide; Co2+; L-Carnitine; crotonobetaine; Cu2+; L-cysteine; Cytidine; 2-deoxyadenosine; Deoxycytidine; Gemcitabine; 2,2-Difluorodeoxyuridine; Deoxyguanosine; Diacetyl; Deoxyinosine; 2-deoxy-D-ribose; Deoxyuridine; Ethanol; formaldehyde; Fe2+; Fe3+; Ferrichrome; Folate; Formate; D-Fructose; L-Fucose 1-phosphate; D-Glucose 6-phosphate; D-Galactose; galactitol; D-Glucosamine; gamma-butyrobetaine; D-glucose; D-gluconate; L-glutamine; L-glutamate; Glycine; Glycyl-L-asparagine; Glycyl-L-aspartate; glycine betaine; Glycerol; Glycerol 3-phosphate; Gly-Cys; Glycyl-L-glutamine; Glycyl-L-glutamate; Glycylleucine; Glycyl-L-methionine; Glycylphenylalanine; Glycylproline; Glycyl-L-tyrosine; proton; Water; Hydrogen sulfide; Hg2+; L-histidine; L-isoleucine; Inosine; Isoniazid; potassium; D-lactate; L-lactate; Lactose; L-leucine; L-lysine; L-malate; Maltose; Maltohexaose; maltotriose; D-Mannose; D-Mannose 6-phosphate; methanol; D-Methionine; L-methionine; L-methionyl-L-alanine; L-methionine-R-sulfoxide; L-Methionine Sulfoxide; magnesium; Mn2+; D-Mannitol; Menaquinone 7; Menaquinone 8; Sodium; Nicotinate; Nicotinamide; Ammonium; nickel; Nitrite; Nitrate; O2; Ornithine; Lead; Protoheme; hydrogenphosphate; Pimelate; (R)-Pantothenate; Diphosphate; L-proline; Putrescine; R406; R788 (Fostamatinib); D-ribose; Riboflavin; Salicin; D-glucitol; D-serine; L-serine; Siroheme; sulfate; Spermidine; Succinate; Sucrose; Thiamin.

Boundary reactions, extracellular space, both ways: Thymidine; trimethylamine; Trimethylamine N-oxide; Trehalose; uracil; Urea; Uridine; L-valine; Xanthine; Zinc.